A KEGG organism pathway
Organism: Limnohabitans sp. TEGF004 (Prokaryotes > Bacteria > Betaproteobacteria > Limnohabitans)
Genes are placed on KEGG's reference pathway by orthology. The organism may not use every step.
Only part of this genome's gene assignments is listed here.

[Reaction sequence 1 (genes listed for only part of it)]
1. Benzoate => (1R,6S)-1,6-Dihydroxycyclohexa-2,4-diene-1-carboxylate. Reaction R05621.
2. (1R,6S)-1,6-Dihydroxycyclohexa-2,4-diene-1-carboxylate => Catechol. (1R,6S)-1,6-Dihydroxycyclohexa-2,4-diene-1-carboxylate + NAD+ <=> Catechol + NADH + CO2 + H+ (R00813, EC 1.3.1.25). Catalysed by dihydroxycyclohexadiene carboxylate dehydrogenase: benD (LTEGF4_17880).
3. New starting compound: Toluate => cis-1,2-Dihydroxy-4-methylcyclohexa-3,5-diene-1-carboxylate. Reaction R05290.
4. cis-1,2-Dihydroxy-4-methylcyclohexa-3,5-diene-1-carboxylate => 4-Methylcatechol. cis-1,2-Dihydroxy-4-methylcyclohexa-3,5-diene-1-carboxylate + NAD+ <=> 4-Methylcatechol + CO2 + NADH + H+ (R05292, EC 1.3.1.67). Catalysed by dihydroxycyclohexadiene carboxylate dehydrogenase: benD.
5. New starting compound: o-Toluate => 1,2-Dihydroxy-6-methylcyclohexa-3,5-dienecarboxylate. Reaction R05428.
6. 1,2-Dihydroxy-6-methylcyclohexa-3,5-dienecarboxylate => 2,3-Dihydroxytoluene. 1,2-Dihydroxy-6-methylcyclohexa-3,5-dienecarboxylate + NAD+ <=> 2,3-Dihydroxytoluene + NADH + CO2 + H+ (R05314, EC 1.3.1.68). Catalysed by dihydroxycyclohexadiene carboxylate dehydrogenase: benD.
7. New starting compound: m-Methylbenzoate => 1,6-Dihydroxy-5-methylcyclohexa-2,4-dienecarboxylate. Reaction R05665.
8. 1,6-Dihydroxy-5-methylcyclohexa-2,4-dienecarboxylate => 2,3-Dihydroxytoluene. 1,6-Dihydroxy-5-methylcyclohexa-2,4-dienecarboxylate + NAD+ <=> 2,3-Dihydroxytoluene + CO2 + NADH + H+ (R05309, EC 1.3.1.-). Catalysed by dihydroxycyclohexadiene carboxylate dehydrogenase: benD.

[Reaction sequence 2 (genes listed for only part of it)]
1. Catechol => cis,cis-Muconate. Catechol + Oxygen <=> cis,cis-Muconate (R00817, EC 1.13.11.1). Catalysed by catechol 1,2-dioxygenase: catA (LTEGF4_17840).
2. cis,cis-Muconate <=> (S)-5-Oxo-2,5-dihydrofuran-2-acetate (R06989, EC 5.5.1.1). Catalysed by muconate cycloisomerase: catB (LTEGF4_17810).
3. (S)-5-Oxo-2,5-dihydrofuran-2-acetate => 2-Oxo-2,3-dihydrofuran-5-acetate. Reaction R06990.
4. 2-Oxo-2,3-dihydrofuran-5-acetate => 3-Oxoadipate. 2-Oxo-2,3-dihydrofuran-5-acetate + H2O <=> 3-Oxoadipate (R02991, EC 3.1.1.24). Catalysed by 3-oxoadipate enol-lactonase: pcaD (LTEGF4_17780).

[Reaction sequence 3 (genes listed for only part of it)]
1. 3,4-Dihydroxyphenylacetate => 2-Hydroxy-5-carboxymethylmuconate semialdehyde. 3,4-Dihydroxyphenylacetate + Oxygen <=> 2-Hydroxy-5-carboxymethylmuconate semialdehyde (R03303, EC 1.13.11.15). Catalysed by 3,4-dihydroxyphenylacetate 2,3-dioxygenase: hpcB (LTEGF4_16250).
2. 2-Hydroxy-5-carboxymethylmuconate semialdehyde => 5-Carboxymethyl-2-hydroxymuconate. 2-Hydroxy-5-carboxymethylmuconate semialdehyde + NAD+ + H2O <=> 5-Carboxymethyl-2-hydroxymuconate + NADH + H+ (R04418, EC 1.2.1.60). Catalysed by 5-carboxymethyl-2-hydroxymuconic-semialdehyde dehydrogenase: hpaE (LTEGF4_16260).
3. 5-Carboxymethyl-2-hydroxymuconate <=> 5-Carboxy-2-oxohept-3-enedioate (R04379, EC 5.3.3.10). Catalysed by 5-carboxymethyl-2-hydroxymuconate isomerase: hpaF_1 (LTEGF4_00560), hpaF_2 (LTEGF4_16240).
4. 5-Carboxy-2-oxohept-3-enedioate => 2-Hydroxyhepta-2,4-dienedioate. Reaction R04380.
5. 2-Hydroxyhepta-2,4-dienedioate => 2-Oxohept-3-enedioate. Reaction R04134.

[Further reactions]
  4-Methylcatechol => 3-Methyl-cis,cis-hexadienedioate. 4-Methylcatechol + Oxygen <=> 3-Methyl-cis,cis-hexadienedioate (R05299, EC 1.13.11.1). Catalysed by catechol 1,2-dioxygenase: catA.
  3-Methyl-cis,cis-hexadienedioate <=> 3-Methylmuconolactone (R09229, EC 5.5.1.1). Catalysed by muconate cycloisomerase: catB.
  cis-1,2-Dihydroxy-4-methylcyclohexa-3,5-diene-1-carboxylate => 4-Methylcatechol. cis-1,2-Dihydroxy-4-methylcyclohexa-3,5-diene-1-carboxylate + NADP+ <=> 4-Methylcatechol + CO2 + NADPH + H+ (R05293, EC 1.3.1.67). Catalysed by dihydroxycyclohexadiene carboxylate dehydrogenase: benD.
  4-Hydroxybenzoate => 3,4-Dihydroxybenzoate. 4-Hydroxybenzoate + Oxygen + NADPH + H+ <=> 3,4-Dihydroxybenzoate + NADP+ + H2O (R01298, EC 1.14.13.2). Catalysed by p-hydroxybenzoate 3-monooxygenase: pobA (LTEGF4_16320).
  5-Fluorocyclohexadiene-cis,cis-1,2-diol-1-carboxylate => 4-Fluorocatechol. 5-Fluorocyclohexadiene-cis,cis-1,2-diol-1-carboxylate + NAD+ <=> 4-Fluorocatechol + NADH + CO2 + H+ (R08112, EC 1.3.1.25). Catalysed by dihydroxycyclohexadiene carboxylate dehydrogenase: benD.
  4-Fluorocyclohexadiene-cis,cis-1,2-diol-1-carboxylate => 4-Fluorocatechol. 4-Fluorocyclohexadiene-cis,cis-1,2-diol-1-carboxylate + NAD+ <=> 4-Fluorocatechol + NADH + CO2 + H+ (R08113, EC 1.3.1.25). Catalysed by dihydroxycyclohexadiene carboxylate dehydrogenase: benD.

Name of this pathway: Degradation of aromatic compounds - Limnohabitans sp. TEGF004
KEGG pathway limt01220
Class: Pathway map

[Modules complete in this genome]
  Benzoate degradation, benzoate => catechol / methylbenzoate => methylcatechol (M00551)
  Catechol ortho-cleavage, catechol => 3-oxoadipate (M00568)
